One subsystem of AGORA2 Escherichia coli O104 H4 str Ec11 5604, a genome-scale metabolic model of Escherichia coli O104 H4 str Ec11 5604, version 2.01: 5 reactions and 9 genes.

- ATP + H+ + Propionate → Propinol adenylate + Diphosphate in the cytosol. Propanoate:CoA ligase (AMP-forming) irreversible, encoded by WP_000078239.1 or BAE70_RS16480.
- Propinol adenylate + CoA ⇌ AMP + H+ + Propanoyl-CoA in the cytosol. Propinol Adenylate:Coa Ligase (AMP-Forming) Ec:6.2.1.17 Ec:6.2.1.1, encoded by BAE70_RS16480 or WP_000078239.1.
- ATP + D-glycerate → 3-Phospho-D-glycerate + ADP + H+ in the cytosol. ATP:(R)-Glycerate 3-Phosphotransferase Ec:2.7.1.31, encoded by (BAE70_RS21130 or WP_001299416.1 or WP_000706355.1) or (WP_000789751.1 or BAE70_RS06970 or BAE70_RS02105).
- Isocitrate + NADP+ ⇌ oxalatosuccinate(3-) + H+ + NADPH in the cytosol. Isocitrate:NADP+ Oxidoreductase (Decarboxylating) Ec:1.1.1.42, encoded by BAE70_RS25375.
- oxalatosuccinate(3-) + H+ → 2-Oxoglutarate + CO2 in the cytosol. Oxalosuccinate:NADP+ Oxidoreductase (Decarboxylating) Ec:1.1.1.42, encoded by BAE70_RS25375.

Genes: BAE70_RS25375, BAE70_RS16480, WP_000078239.1, BAE70_RS21130, WP_001299416.1, WP_000706355.1, WP_000789751.1, BAE70_RS06970, BAE70_RS02105

Subsystem: Unassigned